Glutathione metabolism in Limosilactobacillus reuteri
Subsystem of Lactobacillus reuteri strain 105i (Tjmoutinho/Lactobacillus), a genome-scale metabolic model of Limosilactobacillus reuteri. It holds 4 reactions and 5 genes.
The model file names no subsystems; reactions are grouped by the subsystem or pathway that their identifiers have in BiGG, VMH, KEGG or MetaCyc, so a group may be only a fragment of its pathway.

- H2O + Cys-Gly <-> Glycine + L-Cysteine in the cytosol. L-cysteinylglycine dipeptidase (EC 3.4.11.1, 3.4.11.2, 3.4.11.23), encoded by 1598_._341_._peg_._1762 or 1598_._341_._peg_._2193.
- ATP + L-Glutamate + L-Cysteine -> ADP + Phosphate + H+ + gamma-Glutamylcysteine in the cytosol. L-Glutamate:L-cysteine gamma-ligase (ADP-forming) (EC 6.3.2.2), encoded by 1598_._341_._peg_._1564 or 1598_._341_._peg_._1772.
- L-Glutamate + Cys-Gly -> H2O + GSH in the cytosol. glutathione gamma-glutamylaminopeptidase (EC 2.3.2.2, 3.4.19.13), no gene assigned.
- 2 GSH + H2S2O3 <-> H+ + Sulfite + Oxidized glutathione + H2S in the cytosol. Thiosulfate:thiol sulfurtransferase (EC 2.8.1.3), encoded by 1598_._341_._peg_._2002.